One subsystem of AGORA2 Anaerococcus hydrogenalis DSM 7454, a genome-scale metabolic model of Anaerococcus hydrogenalis DSM 7454, version 2.01: 4 reactions and 4 genes.

1. alpha-ribazole 5-phosphate phosphatase, EC 3.1.3.-
   N1-(5-Phospho-alpha-D-ribosyl)-5,6-dimethylbenzimidazole + H2O -> phosphate + N1-(alpha-D-ribosyl)-5,6-dimethylbenzimidazole  (cytosol)
   Genes: 561177.4.peg.612
   MetaNetX MNXR4671

2. uroporphyrinogen methyltransferase, EC 2.1.1.107
   2 S-Adenosyl-L-methionine + Uroporphyrinogen III -> 2 S-Adenosyl-L-homocysteine + dihydrosirohydrochlorin + H+  (cytosol)
   Genes: 561177.4.peg.461 and 561177.4.peg.462
   MetaNetX MNXR5286

3. sirohydrochlorin dehydrogenase (NAD), EC 1.3.1.76, 2.1.1.107
   dihydrosirohydrochlorin + NAD+ -> H+ + NADH + sirohydrochlorin  (cytosol)
   Genes: 561177.4.peg.461 and 561177.4.peg.462
   MetaNetX MNXR69898

4. sirohydrochlorin cobaltochelatase, irreversible, EC 4.99.1.3
   Co2+ + sirohydrochlorin -> cobalt-precorrin 2 + H+  (cytosol)
   Genes: 561177.4.peg.1229
   MetaNetX MNXR85382

Subsystem: Vitamin B12 metabolism